Transport [c, e] in Saccharomyces cerevisiae S288C (part 1 of 4)
Subsystem of RBA model of TFA model of The Consensus Genome-Scale Metabolic Model of Yeast (SchubertP/DeleteriousGenes), a genome-scale metabolic model of Saccharomyces cerevisiae S288C. It holds 625 reactions and 118 genes.

- H+ [extracellular] + 2-aminobutanoate [extracellular] -> H+ [cytoplasm] + 2-aminobutanoate [cytoplasm]. 2-aminobutyrate transport, no gene assigned.
- 2-methylbutyl acetate [cytoplasm] -> 2-methylbutyl acetate [extracellular] + flux forward coupling for R_2MBACt [cytoplasm]. 2-methylbutyl transport, no gene assigned. PMID 10653746. MetaNetX MNXR94808.
- 2-methylbutanol [cytoplasm] <-> 2-methylbutanol [extracellular]. 2-methyl-1-butanol transport, no gene assigned. MetaNetX MNXR94810.
- isobutyraldehyde [cytoplasm] <-> isobutyraldehyde [extracellular]. 2-methylpropanal transport, no gene assigned. MetaNetX MNXR94812.
- H+ [extracellular] + 2-phosphoglycolate [extracellular] -> H+ [cytoplasm] + 2-phosphoglycolate [cytoplasm] + flux forward coupling for R_2PGLYCt6 [cytoplasm]. 2-Phosphoglycolate transport in/out via proton symport, no gene assigned. MetaNetX MNXR94822.
- H+ [extracellular] + 2-phospho-D-glyceric acid [extracellular] -> 2-phospho-D-glyceric acid [cytoplasm] + H+ [cytoplasm] + flux forward coupling for R_2PGt6 [cytoplasm]. D-Glycerate 2-phosphate transport in/out via proton symport, no gene assigned. MetaNetX MNXR94824.
- H+ [extracellular] + 3'-GMP [extracellular] -> H+ [cytoplasm] + 3'-GMP [cytoplasm] + flux forward coupling for R_3GMPt6 [cytoplasm]. Guanosine transport via proton symport(for 3'-GMP), no gene assigned.
- H+ [extracellular] + 3-phosphonato-D-glycerate(3-) [extracellular] -> 3-phosphonato-D-glycerate(3-) [cytoplasm] + H+ [cytoplasm]. 3-Phospho-D-glycerate transport in/out via proton symport, no gene assigned. MetaNetX MNXR94973.
- H+ [extracellular] + 3'-UMP [extracellular] -> H+ [cytoplasm] + 3'-UMP [cytoplasm] + flux forward coupling for R_3UMPt6 [cytoplasm]. 3'-UMP transport in via proton symport, no gene assigned. MetaNetX MNXR94982.
- 5-aminolevulinate [extracellular] + H+ [extracellular] -> 5-aminolevulinate [cytoplasm] + H+ [cytoplasm] + flux forward coupling for R_5AOPt2 [cytoplasm] + fwd efficiency 5AOPt2_enzyme [cytoplasm]. 5-aminolevulinate transport, encoded by UGA4. MetaNetX MNXR95061.
- H+ [extracellular] + 6-phospho-D-gluconate [extracellular] -> 6-phospho-D-gluconate [cytoplasm] + H+ [cytoplasm] + flux forward coupling for R_6PGCt6 [cytoplasm]. 6-Phospho-D-gluconate transport in/out via proton symport, no gene assigned. MetaNetX MNXR95102.
- 8-amino-7-oxononanoate [extracellular] + H+ [extracellular] -> 8-amino-7-oxononanoate [cytoplasm] + H+ [cytoplasm] + flux forward coupling for R_8AONNt2 [cytoplasm] + fwd efficiency 8AONNt2_enzyme [cytoplasm]. 8-Amino-7-oxononanoate transport, encoded by BIO5. PMID 10333520. MetaNetX MNXR95113.
- H+ [extracellular] + N-acetyl-L-cysteine [extracellular] -> H+ [cytoplasm] + N-acetyl-L-cysteine [cytoplasm]. Acetylcysteine transport via proton symport, no gene assigned. MetaNetX MNXR137052.
- H+ [extracellular] + N(alpha)-acetyl-L-methionine [extracellular] -> H+ [cytoplasm] + N(alpha)-acetyl-L-methionine [cytoplasm]. N-Acetylmethionine transport via proton symport, no gene assigned. MetaNetX MNXR137089.
- adenosine [extracellular] + H+ [extracellular] -> adenosine [cytoplasm] + H+ [cytoplasm] + flux forward coupling for R_ADNt2 [cytoplasm] + fwd efficiency ADNt2_enzyme [cytoplasm]. adenosine transport, encoded by FUN26. PMID 10827169. MetaNetX MNXR95461.
- allantoin [extracellular] -> allantoin [cytoplasm] + flux forward coupling for R_ALLTNti [cytoplasm] + fwd efficiency ALLTNti_enzyme [cytoplasm]. allantoin uniport, encoded by DAL4. MetaNetX MNXR95771.
- allantoate [extracellular] -> allantoate [cytoplasm] + flux forward coupling for R_ALLTTti [cytoplasm] + fwd efficiency ALLTTti_enzyme [cytoplasm]. allantoate uniport, encoded by DAL5. MetaNetX MNXR95773.
- H+ [extracellular] + S-adenosyl-L-methionine [extracellular] -> H+ [cytoplasm] + S-adenosyl-L-methionine [cytoplasm] + flux forward coupling for R_AMETt2 [cytoplasm] + fwd efficiency AMETt2_enzyme [cytoplasm]. S-adenosyl-L-methionine transport, encoded by SAM3. MetaNetX MNXR95810.
- H+ [extracellular] + AMP [extracellular] -> AMP [cytoplasm] + H+ [cytoplasm] + flux forward coupling for R_AMPt6 [cytoplasm]. AMP transport in/out via proton symport, no gene assigned. MetaNetX MNXR95831.
- H+ [extracellular] + N(omega)-phospho-L-arginine [extracellular] -> H+ [cytoplasm] + N(omega)-phospho-L-arginine [cytoplasm] + flux forward coupling for R_ARGPt6 [cytoplasm]. L-arginine phosphate transport in/out via proton symport, no gene assigned. MetaNetX MNXR95947.
- biotin [extracellular] + H+ [extracellular] -> biotin [cytoplasm] + H+ [cytoplasm] + flux forward coupling for R_BTNt2i [cytoplasm] + fwd efficiency BTNt2i_enzyme [cytoplasm]. biotin uptake, encoded by VHT1. MetaNetX MNXR96334.
- ATP [cytoplasm] + H2O [cytoplasm] + cadmium(2+) [cytoplasm] -> ADP [cytoplasm] + H+ [cytoplasm] + phosphate [cytoplasm] + cadmium(2+) [extracellular] + fwd efficiency CD2abc1_enzyme [cytoplasm]. P-type cation-transporting ATPase (EC 3.6.3.3) (Cadmium resistance protein 2) (Cadmium-translocating P-type ATPase) (Cd(2+)-exporting ATPase), encoded by PCA1.
- H+ [extracellular] + L-citrulline [extracellular] -> H+ [cytoplasm] + L-citrulline [cytoplasm] + flux forward coupling for R_CITRt2r [cytoplasm] + fwd efficiency CITRt2r_enzyme [cytoplasm]. L-Citrulline transport in via proton symport, encoded by GAP1. MetaNetX MNXR96737.
- H+ [extracellular] + CMP [extracellular] -> CMP [cytoplasm] + H+ [cytoplasm] + flux forward coupling for R_CMPt6 [cytoplasm]. CMP transport in/out via proton symport, no gene assigned. MetaNetX MNXR96805.
- carbon dioxide [cytoplasm] -> carbon dioxide [extracellular] + flux forward coupling for R_CO2t [cytoplasm]. CO2 transport, no gene assigned. MetaNetX MNXR96810.
- cytidine [extracellular] + H+ [extracellular] -> cytidine [cytoplasm] + H+ [cytoplasm] + flux forward coupling for R_CYTDt2 [cytoplasm] + fwd efficiency CYTDt2_enzyme [cytoplasm]. cytidine transport, encoded by FUN26. PMID 10827170. MetaNetX MNXR97044.
- 2'-deoxyadenosine [extracellular] -> 2'-deoxyadenosine [cytoplasm] + flux forward coupling for R_DADNt4 [cytoplasm]. deoxyadenosine transport, no gene assigned. MetaNetX MNXR97081.
- deoxycytidine [extracellular] -> deoxycytidine [cytoplasm] + flux forward coupling for R_DCYTt [cytoplasm]. deoxycytidine transport, no gene assigned. MetaNetX MNXR97208.
- laurate [extracellular] + rev efficiency DDCAtex_enzyme [cytoplasm] <-> laurate [cytoplasm] + fwd efficiency DDCAtex_enzyme [cytoplasm]. laurate (n-C12:0) transport, encoded by FAT1. MetaNetX MNXR135773.
- 2'-deoxyguanosine [extracellular] -> 2'-deoxyguanosine [cytoplasm] + flux forward coupling for R_DGSNt [cytoplasm]. deoxyguanosine transport, no gene assigned. MetaNetX MNXR97324.
- 2'-deoxyinosine [extracellular] -> 2'-deoxyinosine [cytoplasm]. deoxyinosine transport, no gene assigned. MetaNetX MNXR97466.
- 2'-deoxyuridine [extracellular] -> 2'-deoxyuridine [cytoplasm] + flux forward coupling for R_DURIt [cytoplasm] + fwd efficiency DURIt_enzyme [cytoplasm]. deoxyuridine transport, encoded by FUI1. MetaNetX MNXR97819.
- (R)-lactate [extracellular] + H+ [extracellular] -> (R)-lactate [cytoplasm] + H+ [cytoplasm] + flux forward coupling for R_D_LACt2 [cytoplasm] + fwd efficiency D_LACt2_enzyme [cytoplasm]. D-lactate transport, encoded by JEN1. MetaNetX MNXR97838.
- alpha-D-glucosamine 6-phosphate [extracellular] <-> alpha-D-glucosamine 6-phosphate [cytoplasm]. D-glucosamine 6-phosphate uniport, no gene assigned.
- H+ [extracellular] + GMP [extracellular] -> GMP [cytoplasm] + H+ [cytoplasm] + flux forward coupling for R_GMPt6 [cytoplasm]. GMP transport via proton symport, no gene assigned. MetaNetX MNXR100385.
- guanosine [extracellular] -> guanosine [cytoplasm] + flux forward coupling for R_GSNt [cytoplasm]. guanosine transport, no gene assigned. MetaNetX MNXR100433.
- glutathione disulfide [extracellular] -> glutathione disulfide [cytoplasm] + flux forward coupling for R_GTHOXti [cytoplasm] + fwd efficiency GTHOXti_enzyme [cytoplasm]. oxidized glutathione uniport, encoded by OPT1. MetaNetX MNXR100443.
- glutathione [extracellular] -> glutathione [cytoplasm] + flux forward coupling for R_GTHRDt2 [cytoplasm] + fwd efficiency GTHRDt2_enzyme [cytoplasm]. glutathione transport, encoded by OPT1. PMID 10788431. MetaNetX MNXR100449.
- palmitoleate [extracellular] + rev efficiency HDCEAt_enzyme [cytoplasm] <-> palmitoleate [cytoplasm] + fwd efficiency HDCEAt_enzyme [cytoplasm]. hexadecenoate (n-C16:1) transport, encoded by FAT1.
- H+ [extracellular] -> H+ [cytoplasm] + flux forward coupling for R_Ht [cytoplasm]. H+ diffusion, no gene assigned. MetaNetX MNXR100765.
- isoamyl acetate [cytoplasm] -> isoamyl acetate [extracellular] + flux forward coupling for R_IAMACt [cytoplasm]. isoamyl acetate transport, no gene assigned. PMID 10653746. MetaNetX MNXR100774.
- isoamylol [cytoplasm] <-> isoamylol [extracellular]. isoamyl alcohol transport, no gene assigned. MetaNetX MNXR100775.
- isobutyl acetate [cytoplasm] -> isobutyl acetate [extracellular] + flux forward coupling for R_IBUTACt [cytoplasm]. isobutyl acetate transport, no gene assigned. PMID 10653746. MetaNetX MNXR100779.
- indol-3-ylacetaldehyde [cytoplasm] <-> indol-3-ylacetaldehyde [extracellular]. indole-3-acetaldehyde transport, no gene assigned. MetaNetX MNXR100791.
- inosine [extracellular] -> inosine [cytoplasm] + flux forward coupling for R_INSt [cytoplasm]. inosine transport, no gene assigned. MetaNetX MNXR100849.
- H+ [extracellular] + potassium [extracellular] -> H+ [cytoplasm] + potassium [cytoplasm] + fwd efficiency Kt2r_enzyme [cytoplasm]. potassium transport, encoded by NHX1. PMID 3043197.
- potassium [extracellular] + rev efficiency Ktr_iso1_enzyme [cytoplasm] <-> potassium [cytoplasm] + fwd efficiency Ktr_iso1_enzyme [cytoplasm]. potassium transport (iso1), encoded by TRK1.
- potassium [extracellular] + rev efficiency Ktr_iso2_enzyme [cytoplasm] <-> potassium [cytoplasm] + fwd efficiency Ktr_iso2_enzyme [cytoplasm]. potassium transport (iso2), encoded by TRK2.
- H+ [extracellular] + lipoamide [extracellular] -> H+ [cytoplasm] + lipoamide [cytoplasm] + flux forward coupling for R_LPAMt [cytoplasm]. Lipoamide transport via proton symport, no gene assigned. MetaNetX MNXR137094.
- (S)-lactate [extracellular] + H+ [extracellular] -> (S)-lactate [cytoplasm] + H+ [cytoplasm] + flux forward coupling for R_L_LACt2r [cytoplasm] + fwd efficiency L_LACt2r_enzyme [cytoplasm]. L-lactate transport, encoded by JEN1. PMID 10198029. MetaNetX MNXR101277.
- H+ [extracellular] + D-mannose 1-phosphate [extracellular] -> D-mannose 1-phosphate [cytoplasm] + H+ [cytoplasm] + flux forward coupling for R_MAN1Pt6 [cytoplasm]. MAN1P transport in/out via proton symport, no gene assigned. MetaNetX MNXR101377.
- methanol [cytoplasm] -> methanol [extracellular] + flux forward coupling for R_MEOHt2 [cytoplasm]. Methanol diffusion, no gene assigned. MetaNetX MNXR101464.
- H+ [extracellular] + Mg(2+) [extracellular] -> H+ [cytoplasm] + Mg(2+) [cytoplasm] + fwd efficiency MG2t2_enzyme [cytoplasm]. Mg(2+) transport, encoded by ALR1. MetaNetX MNXR101553.
- H+ [extracellular] + S-methyl-L-methionine [extracellular] -> H+ [cytoplasm] + S-methyl-L-methionine [cytoplasm] + flux forward coupling for R_MMETt2 [cytoplasm] + fwd efficiency MMETt2_enzyme [cytoplasm]. S-methylmethionine permease, encoded by MMP1. MetaNetX MNXR101658.
- H+ [extracellular] + Mn(2+) [extracellular] -> H+ [cytoplasm] + Mn(2+) [cytoplasm] + fwd efficiency MNt2_enzyme [cytoplasm]. Mn(2+) transport, encoded by HIP1. MetaNetX MNXR101669.
- NMN [extracellular] -> NMN [cytoplasm] + flux forward coupling for R_NMNP [cytoplasm]. NMN transport, no gene assigned. MetaNetX MNXR101972.
- oxygen [extracellular] <-> oxygen [cytoplasm] + 0.05 superoxide [cytoplasm]. O2 transport, no gene assigned. MetaNetX MNXR102090.
- H+ [extracellular] + 6-O-alpha-D-glucopyranosyl-D-fructofuranose [extracellular] -> H+ [cytoplasm] + 6-O-alpha-D-glucopyranosyl-D-fructofuranose [cytoplasm] + flux forward coupling for R_PALAt2 [cytoplasm]. Palatinose transport in via proton symport, no gene assigned. MetaNetX MNXR102339.
- adenosine 3',5'-bismonophosphate [extracellular] <-> adenosine 3',5'-bismonophosphate [cytoplasm]. PAP uniport, no gene assigned. MetaNetX MNXR102382.
- H+ [extracellular] + phosphoenolpyruvate [extracellular] -> H+ [cytoplasm] + phosphoenolpyruvate [cytoplasm] + flux forward coupling for R_PEPt6 [cytoplasm]. Phosphoenolpyruvate transport in via proton symport, no gene assigned. MetaNetX MNXR102493.
- phenethyl acetate [cytoplasm] -> phenethyl acetate [extracellular] + flux forward coupling for R_PHEACt [cytoplasm]. phenethyl acetate transport, no gene assigned. PMID 10653746. MetaNetX MNXR102622.
- (R)-pantothenate [extracellular] + H+ [extracellular] -> (R)-pantothenate [cytoplasm] + H+ [cytoplasm] + flux forward coupling for R_PNTOt2 [cytoplasm] + fwd efficiency PNTOt2_enzyme [cytoplasm]. pantothenate transport, encoded by FEN2. MetaNetX MNXR103053.
- 2 H+ [extracellular] + diphosphate [extracellular] -> diphosphate [cytoplasm] + 2 H+ [cytoplasm] + flux forward coupling for R_PPI2t2 [cytoplasm]. Pyrophosphate transport in via proton symport, no gene assigned. MetaNetX MNXR136667.
- H+ [extracellular] + O-phosphonatooxy-D-serine(2-) [extracellular] -> H+ [cytoplasm] + O-phosphonatooxy-D-serine(2-) [cytoplasm]. D-O-Phosphoserine transport in/out via proton symport, no gene assigned. MetaNetX MNXR103244.
- H+ [extracellular] + 3-phospho-serine [extracellular] -> 3-phospho-serine [cytoplasm] + H+ [cytoplasm] + flux forward coupling for R_PSER_Lt6 [cytoplasm]. O-Phospho-L-serine transport in via proton symport, no gene assigned. MetaNetX MNXR103245.
- putrescine [cytoplasm] -> putrescine [extracellular] + flux forward coupling for R_PTRCtex2 [cytoplasm] + fwd efficiency PTRCtex2_enzyme [cytoplasm]. putrescine excretion, encoded by TPO5. PMID 15668236. MetaNetX MNXR103339. Closed in the default model.
- sulphite [cytoplasm] -> sulphite [extracellular] + fwd efficiency SO3ti_enzyme [cytoplasm]. sulfite transport, encoded by SSU1. PMID 10870099. MetaNetX MNXR104460.
- spermidine [cytoplasm] -> spermidine [extracellular] + flux forward coupling for R_SPMDtex2 [cytoplasm] + fwd efficiency SPMDtex2_enzyme [cytoplasm]. spermidine excretion, encoded by TPO5. PMID 15668236. MetaNetX MNXR104495. Closed in the default model.
- myristate [extracellular] <-> myristate [cytoplasm]. myristate (n-C14:0) transport, no gene assigned. MetaNetX MNXR128297.
- H+ [extracellular] + uracil [extracellular] -> H+ [cytoplasm] + uracil [cytoplasm] + flux forward coupling for R_URAt2 [cytoplasm] + fwd efficiency URAt2_enzyme [cytoplasm]. uracil transport, encoded by FUR4. MetaNetX MNXR105148.
- 2 H+ [extracellular] + Urea [extracellular] -> 2 H+ [cytoplasm] + Urea [cytoplasm] + flux forward coupling for R_UREA2t2 [cytoplasm] + fwd efficiency UREA2t2_enzyme [cytoplasm]. urea transport, encoded by DUR3. MetaNetX MNXR105154.
- H+ [extracellular] + uridine [extracellular] -> H+ [cytoplasm] + uridine [cytoplasm] + flux forward coupling for R_URIt2 [cytoplasm] + fwd efficiency URIt2_enzyme [cytoplasm]. uridine transport, encoded by FUI1. PMID 10827169. MetaNetX MNXR105166.
- 9H-xanthine [extracellular] <-> 9H-xanthine [cytoplasm]. xanthine transport, no gene assigned. MetaNetX MNXR105226.
- xanthosine [extracellular] -> xanthosine [cytoplasm] + flux forward coupling for R_XTSNtr [cytoplasm]. xanthosine transport, no gene assigned. MetaNetX MNXR105247.
- riboflavin [extracellular] -> riboflavin [cytoplasm] + flux forward coupling for R_r1106 [cytoplasm] + fwd efficiency r1106_enzyme [cytoplasm]. riboflavin transport, encoded by MCH5. MetaNetX MNXR104033.
- H+ [extracellular] + pyridoxine [extracellular] -> H+ [cytoplasm] + pyridoxine [cytoplasm] + flux forward coupling for R_r_1253 [cytoplasm] + fwd efficiency r_1253_enzyme [cytoplasm]. pyridoxine symport, encoded by TPN1. PMID 12649274.
- H+ [extracellular] + O-phospho-L-threonine [extracellular] -> H+ [cytoplasm] + O-phospho-L-threonine [cytoplasm]. L-Threonine phosphate transport in via proton symport, no gene assigned. MetaNetX MNXR136678.
- H+ [extracellular] + guanosine 2'-monophosphate [extracellular] -> H+ [cytoplasm] + guanosine 2'-monophosphate [cytoplasm]. Guanosine transport via proton symport, no gene assigned.
- H+ [extracellular] + uridine 2'-phosphate [extracellular] -> H+ [cytoplasm] + uridine 2'-phosphate [cytoplasm] + flux forward coupling for R_r_4358 [cytoplasm]. Uridine 2'-phosphate transport in via proton symport, no gene assigned. MetaNetX MNXR136675.
- H+ [extracellular] + N-phosphocreatine [extracellular] -> H+ [cytoplasm] + N-phosphocreatine [cytoplasm] + flux forward coupling for R_r_4364 [cytoplasm]. N-phosphocreatine transport, no gene assigned.
- H+ [extracellular] + creatinine [extracellular] -> H+ [cytoplasm] + creatinine [cytoplasm] + flux forward coupling for R_r_4365 [cytoplasm]. creatinine transport, no gene assigned.
- H+ [extracellular] + triphosphate [extracellular] -> H+ [cytoplasm] + triphosphate [cytoplasm]. Tripolyphosphate transport in via proton symport, no gene assigned. MetaNetX MNXR135003.
- H+ [extracellular] + cytidine 2'-phosphate [extracellular] -> H+ [cytoplasm] + cytidine 2'-phosphate [cytoplasm] + flux forward coupling for R_r_4371 [cytoplasm]. Cytidine- 2'- Monophosphate transport in via proton symport, no gene assigned. MetaNetX MNXR135010.
- H+ [extracellular] + 2',3'-cyclic UMP [extracellular] -> H+ [cytoplasm] + 2',3'-cyclic UMP [cytoplasm] + flux forward coupling for R_r_4373 [cytoplasm]. 2',3'-Cyclic UMP transport in via proton symport, no gene assigned. MetaNetX MNXR136674.
- H+ [extracellular] + 3-sulfino-L-alanine [extracellular] -> H+ [cytoplasm] + 3-sulfino-L-alanine [cytoplasm]. 3-Sulfino-L-alanine transport via proton antiport, no gene assigned. MetaNetX MNXR137086.
- H+ [extracellular] + 5-dehydro-D-gluconate [extracellular] -> H+ [cytoplasm] + 5-dehydro-D-gluconate [cytoplasm] + flux forward coupling for R_r_4385 [cytoplasm]. 5-Dehydro-D-gluconate transport via proton symport, no gene assigned. MetaNetX MNXR95066.
- H+ [extracellular] + 2',3'-cyclic CMP [extracellular] -> H+ [cytoplasm] + 2',3'-cyclic CMP [cytoplasm] + flux forward coupling for R_r_4389 [cytoplasm]. 2',3'-Cyclic CMP transport in via proton symport, no gene assigned. MetaNetX MNXR136673.
- H+ [extracellular] + methyl alpha-D-glucopyranoside [extracellular] -> H+ [cytoplasm] + methyl alpha-D-glucopyranoside [cytoplasm]. alpha-Methyl-D-glucoside transport via proton symport, no gene assigned. MetaNetX MNXR144815.
- H+ [extracellular] + L-cysteate [extracellular] -> H+ [cytoplasm] + L-cysteate [cytoplasm] + flux forward coupling for R_r_4419 [cytoplasm]. L-Cysteate transport via proton symport, no gene assigned. MetaNetX MNXR124424.
- H+ [extracellular] + 2-hydroxyethane-1-sulfonate [extracellular] -> H+ [cytoplasm] + 2-hydroxyethane-1-sulfonate [cytoplasm]. 2-Hydroxyethanesulfonate transport via proton symport, no gene assigned. MetaNetX MNXR137058.
- H+ [extracellular] + 3-oxalomalate(3-) [extracellular] -> H+ [cytoplasm] + 3-oxalomalate(3-) [cytoplasm]. 3-Oxalomalate transport via proton symport, no gene assigned. MetaNetX MNXR137067.
- H+ [extracellular] + O(4)-phospho-L-tyrosine [extracellular] -> H+ [cytoplasm] + O(4)-phospho-L-tyrosine [cytoplasm]. Phosphotyrosine transport via proton symport, no gene assigned. MetaNetX MNXR137095.
- H+ [extracellular] + O-phosphoethanolamine [extracellular] -> H+ [cytoplasm] + O-phosphoethanolamine [cytoplasm] + flux forward coupling for R_r_4457 [cytoplasm] + fwd efficiency r_4457_enzyme [cytoplasm]. O-Phosphoryl-Ethanolamine transport in via proton symport, encoded by DNF2. MetaNetX MNXR135002.
- H+ [extracellular] + adenosine 2'-phosphate [extracellular] -> adenosine 2'-phosphate [cytoplasm] + H+ [cytoplasm] + flux forward coupling for R_r_4465 [cytoplasm]. Adenosine- 2'-Monophosphate transport in via proton symport, no gene assigned. MetaNetX MNXR135007.
- H+ [extracellular] + cysteamine [extracellular] -> H+ [cytoplasm] + cysteamine [cytoplasm] + flux forward coupling for R_r_4480 [cytoplasm]. Cysteamine transport via proton antiport, no gene assigned. MetaNetX MNXR137130.
- ethyl acetate [cytoplasm] -> ethyl acetate [extracellular] + flux forward coupling for R_tx_ethac_c2e [cytoplasm]. acetic ester transport, no gene assigned. PMID 10653746.
- ethyl benzoate [cytoplasm] <-> ethyl benzoate [extracellular]. ethyl-benzoate transport, no gene assigned.
- ethyl butanoate [cytoplasm] <-> ethyl butanoate [extracellular]. ethyl butanoate transport, no gene assigned.
- ethyl decanoate [cytoplasm] -> ethyl decanoate [extracellular]. ethyl decanoate transport, no gene assigned.
- ethyl hexanoate [cytoplasm] <-> ethyl hexanoate [extracellular]. ethyl hexanoate transport, no gene assigned.
- ethyl isobutyrate [cytoplasm] <-> ethyl isobutyrate [extracellular]. ethyl-isobutyrate transport, no gene assigned.
- ethyl (2R)-lactate [cytoplasm] <-> ethyl (2R)-lactate [extracellular]. ethyl-(2R)-lactate transport, no gene assigned.
- ethyl (2S)-lactate [cytoplasm] <-> ethyl (2S)-lactate [extracellular]. ethyl-(2S)-lactate transport, no gene assigned.
- ethyl 2-methylbutyrate [cytoplasm] <-> ethyl 2-methylbutyrate [extracellular]. ethyl-2-methylbutyrate transport, no gene assigned.
- ethyl pyruvate [cytoplasm] <-> ethyl pyruvate [extracellular]. ethyl-pyruvate transport, no gene assigned.
- glycerol 2-phosphate(2-) [extracellular] <-> glycerol 2-phosphate(2-) [cytoplasm]. glycerol 2-phosphate(2-) transport, no gene assigned. MetaNetX MNXR100319.
- L-Methionine S-oxide [extracellular] <-> L-Methionine S-oxide [cytoplasm]. L-methionine S-oxide transport via diffusion (extracellular), no gene assigned. MetaNetX MNXR101483.
- N,N'-diformyldityrosine [cytoplasm] -> N,N'-diformyldityrosine [extracellular] + fwd efficiency tx_s_1185_c2e_enzyme [cytoplasm]. N,N'-diformyldityrosine transport, encoded by DTR1. PMID 12455697.
- thymidine 3'-monophosphate [extracellular] <-> thymidine 3'-monophosphate [cytoplasm]. thymidine 3-monophosphate transport, no gene assigned.
- thymidine 5'-monophosphate [extracellular] <-> thymidine 5'-monophosphate [cytoplasm]. thymidine 5-monophosphate transport, no gene assigned.
- cysteamine S-phosphate [extracellular] <-> cysteamine S-phosphate [cytoplasm]. cysteamine S-phosphate transport via proton symport, no gene assigned.
- hexyl acetate [cytoplasm] -> hexyl acetate [extracellular]. hexyl acetate transport, no gene assigned.
- methional [cytoplasm] <-> methional [extracellular]. methional transport, cytosol, no gene assigned.
- methionol [cytoplasm] <-> methionol [extracellular]. methionol transport, cytosol, no gene assigned.
- tyrosyl acetate [cytoplasm] -> tyrosyl acetate [extracellular]. tyrosyl acetate transport, no gene assigned.
- methionyl acetate [cytoplasm] -> methionyl acetate [extracellular]. methionyl acetate transport, no gene assigned.
- propyl acetate [cytoplasm] -> propyl acetate [extracellular]. propyl acetate transport, no gene assigned.
- diethyl succinate [cytoplasm] <-> diethyl succinate [extracellular]. diethyl-succinate transport, no gene assigned.
- monoethyl succinate [cytoplasm] <-> monoethyl succinate [extracellular]. monoethyl-succinate transport, no gene assigned.
- carbon dioxide [extracellular] -> carbon dioxide [cytoplasm] + flux reverse coupling for R_CO2t [cytoplasm]. CO2 transport (rev), no gene assigned. MetaNetX MNXR96810.
- gamma-aminobutyrate [extracellular] + H+ [extracellular] -> gamma-aminobutyrate [cytoplasm] + H+ [cytoplasm] + fwd efficiency ABUTt2r_iso1_enzyme [cytoplasm]. 4-aminobutyrate transport (iso1), encoded by UGA4. MetaNetX MNXR94994.
- gamma-aminobutyrate [extracellular] + H+ [extracellular] -> gamma-aminobutyrate [cytoplasm] + H+ [cytoplasm] + fwd efficiency ABUTt2r_iso2_enzyme [cytoplasm]. 4-aminobutyrate transport (iso2), encoded by PUT4. MetaNetX MNXR94994.
- adenine [extracellular] + H+ [extracellular] -> adenine [cytoplasm] + H+ [cytoplasm] + flux forward coupling for R_ADEt2 [cytoplasm] + fwd efficiency ADEt2_iso1_enzyme [cytoplasm]. adenine transport (iso1), encoded by FCY2. MetaNetX MNXR95446.
- adenine [extracellular] + H+ [extracellular] -> adenine [cytoplasm] + H+ [cytoplasm] + flux forward coupling for R_ADEt2 [cytoplasm] + fwd efficiency ADEt2_iso2_enzyme [cytoplasm]. adenine transport (iso2), encoded by FCY21. MetaNetX MNXR95446.
- adenine [extracellular] + H+ [extracellular] -> adenine [cytoplasm] + H+ [cytoplasm] + flux forward coupling for R_ADEt2 [cytoplasm] + fwd efficiency ADEt2_iso3_enzyme [cytoplasm]. adenine transport (iso3), encoded by FCY22. MetaNetX MNXR95446.
- H+ [extracellular] + L-alanine [extracellular] -> H+ [cytoplasm] + L-alanine [cytoplasm] + flux forward coupling for R_ALAt2r [cytoplasm] + fwd efficiency ALAt2r_iso1_enzyme [cytoplasm]. L-alanine transport (iso1), encoded by AGP1. PMID 7495881, 9489675. MetaNetX MNXR95704.
- H+ [extracellular] + L-alanine [extracellular] -> H+ [cytoplasm] + L-alanine [cytoplasm] + flux forward coupling for R_ALAt2r [cytoplasm] + fwd efficiency ALAt2r_iso2_enzyme [cytoplasm]. L-alanine transport (iso2), encoded by GAP1. PMID 7495881, 9489675. MetaNetX MNXR95704.
- H+ [extracellular] + L-alanine [extracellular] -> H+ [cytoplasm] + L-alanine [cytoplasm] + flux forward coupling for R_ALAt2r [cytoplasm] + fwd efficiency ALAt2r_iso3_enzyme [cytoplasm]. L-alanine transport (iso3), encoded by PUT4. PMID 7495881, 9489675. MetaNetX MNXR95704.
- H+ [extracellular] + L-alanine [extracellular] -> H+ [cytoplasm] + L-alanine [cytoplasm] + flux forward coupling for R_ALAt2r [cytoplasm] + fwd efficiency ALAt2r_iso4_enzyme [cytoplasm]. L-alanine transport (iso4), encoded by DIP5. PMID 7495881, 9489675. MetaNetX MNXR95704.
- H+ [extracellular] + L-arginine [extracellular] -> H+ [cytoplasm] + L-arginine [cytoplasm] + flux forward coupling for R_ARGt2r [cytoplasm] + fwd efficiency ARGt2r_iso1_enzyme [cytoplasm]. L-arganine transport (iso1), encoded by CAN1. MetaNetX MNXR95953.
- H+ [extracellular] + L-arginine [extracellular] -> H+ [cytoplasm] + L-arginine [cytoplasm] + flux forward coupling for R_ARGt2r [cytoplasm] + fwd efficiency ARGt2r_iso2_enzyme [cytoplasm]. L-arganine transport (iso2), encoded by GAP1. MetaNetX MNXR95953.
- H+ [extracellular] + L-arginine [extracellular] -> H+ [cytoplasm] + L-arginine [cytoplasm] + flux forward coupling for R_ARGt2r [cytoplasm] + fwd efficiency ARGt2r_iso3_enzyme [cytoplasm]. L-arganine transport (iso3), encoded by ALP1. MetaNetX MNXR95953.
- H+ [extracellular] + L-asparagine [extracellular] -> H+ [cytoplasm] + L-asparagine [cytoplasm] + flux forward coupling for R_ASNt2r [cytoplasm] + fwd efficiency ASNt2r_iso1_enzyme [cytoplasm]. L-asparagine transport (iso1), encoded by AGP1. PMID 8660458. MetaNetX MNXR96066.
- H+ [extracellular] + L-asparagine [extracellular] -> H+ [cytoplasm] + L-asparagine [cytoplasm] + flux forward coupling for R_ASNt2r [cytoplasm] + fwd efficiency ASNt2r_iso2_enzyme [cytoplasm]. L-asparagine transport (iso2), encoded by GNP1. PMID 8660458. MetaNetX MNXR96066.
- H+ [extracellular] + L-asparagine [extracellular] -> H+ [cytoplasm] + L-asparagine [cytoplasm] + flux forward coupling for R_ASNt2r [cytoplasm] + fwd efficiency ASNt2r_iso3_enzyme [cytoplasm]. L-asparagine transport (iso3), encoded by GAP1. PMID 8660458. MetaNetX MNXR96066.
- H+ [extracellular] + L-asparagine [extracellular] -> H+ [cytoplasm] + L-asparagine [cytoplasm] + flux forward coupling for R_ASNt2r [cytoplasm] + fwd efficiency ASNt2r_iso4_enzyme [cytoplasm]. L-asparagine transport (iso4), encoded by DIP5. PMID 8660458. MetaNetX MNXR96066.
- H+ [extracellular] + L-aspartate [extracellular] -> H+ [cytoplasm] + L-aspartate [cytoplasm] + flux forward coupling for R_ASPt2r [cytoplasm] + fwd efficiency ASPt2r_iso1_enzyme [cytoplasm]. L-aspartate transport (iso1), encoded by AGP3. MetaNetX MNXR96106.
- H+ [extracellular] + L-aspartate [extracellular] -> H+ [cytoplasm] + L-aspartate [cytoplasm] + flux forward coupling for R_ASPt2r [cytoplasm] + fwd efficiency ASPt2r_iso2_enzyme [cytoplasm]. L-aspartate transport (iso2), encoded by GAP1. MetaNetX MNXR96106.
- H+ [extracellular] + L-aspartate [extracellular] -> H+ [cytoplasm] + L-aspartate [cytoplasm] + flux forward coupling for R_ASPt2r [cytoplasm] + fwd efficiency ASPt2r_iso3_enzyme [cytoplasm]. L-aspartate transport (iso3), encoded by DIP5. MetaNetX MNXR96106.
- ATP [cytoplasm] + H2O [cytoplasm] -> ADP [cytoplasm] + H+ [extracellular] + phosphate [cytoplasm] + flux forward coupling for R_ATPS [cytoplasm] + fwd efficiency ATPS_iso1_enzyme [cytoplasm]. ATPase, plasma membrane (iso1) (EC 3.6.1.5, 3.6.3.6), encoded by PMA1. PMID 10409709. KEGG R00086; MetaNetX MNXR96131.
- ATP [cytoplasm] + H2O [cytoplasm] -> ADP [cytoplasm] + H+ [extracellular] + phosphate [cytoplasm] + flux forward coupling for R_ATPS [cytoplasm] + fwd efficiency ATPS_iso2_enzyme [cytoplasm]. ATPase, plasma membrane (iso2) (EC 3.6.1.5, 3.6.3.6), encoded by PMA2. PMID 10409709. KEGG R00086; MetaNetX MNXR96131.
- H+ [extracellular] + Ca(2+) [extracellular] -> H+ [cytoplasm] + Ca(2+) [cytoplasm] + fwd efficiency CA2t2_iso1_enzyme [cytoplasm]. Ca(2+) transport (iso1), encoded by SMF2. MetaNetX MNXR96437.
- H+ [extracellular] + Ca(2+) [extracellular] -> H+ [cytoplasm] + Ca(2+) [cytoplasm] + fwd efficiency CA2t2_iso2_enzyme [cytoplasm]. Ca(2+) transport (iso2), encoded by SMF1. MetaNetX MNXR96437.
- cytosine [extracellular] + H+ [extracellular] -> cytosine [cytoplasm] + H+ [cytoplasm] + flux forward coupling for R_CSNt2 [cytoplasm] + fwd efficiency CSNt2_iso1_enzyme [cytoplasm]. cytosine transport (iso1), encoded by FCY2. MetaNetX MNXR96929.
- cytosine [extracellular] + H+ [extracellular] -> cytosine [cytoplasm] + H+ [cytoplasm] + flux forward coupling for R_CSNt2 [cytoplasm] + fwd efficiency CSNt2_iso2_enzyme [cytoplasm]. cytosine transport (iso2), encoded by FCY21. MetaNetX MNXR96929.
- cytosine [extracellular] + H+ [extracellular] -> cytosine [cytoplasm] + H+ [cytoplasm] + flux forward coupling for R_CSNt2 [cytoplasm] + fwd efficiency CSNt2_iso3_enzyme [cytoplasm]. cytosine transport (iso3), encoded by FCY22. MetaNetX MNXR96929.
- cytosine [extracellular] + H+ [extracellular] -> cytosine [cytoplasm] + H+ [cytoplasm] + flux forward coupling for R_CSNt2 [cytoplasm] + fwd efficiency CSNt2_iso4_enzyme [cytoplasm]. cytosine transport (iso4), encoded by TPN1. MetaNetX MNXR96929.
- H+ [extracellular] + Cu2(+) [extracellular] -> H+ [cytoplasm] + Cu2(+) [cytoplasm] + fwd efficiency CU2t2_iso1_enzyme [cytoplasm]. Cu2(+) transport (iso1), encoded by SMF2. MetaNetX MNXR126350.
- H+ [extracellular] + Cu2(+) [extracellular] -> H+ [cytoplasm] + Cu2(+) [cytoplasm] + fwd efficiency CU2t2_iso2_enzyme [cytoplasm]. Cu2(+) transport (iso2), encoded by SMF1. MetaNetX MNXR126350.
- H+ [extracellular] + L-cysteine [extracellular] -> H+ [cytoplasm] + L-cysteine [cytoplasm] + flux forward coupling for R_CYSt2r [cytoplasm] + fwd efficiency CYSt2r_iso1_enzyme [cytoplasm]. L-cystine transport (iso1), encoded by BAP2. PMID 9573211. MetaNetX MNXR97027.
- H+ [extracellular] + L-cysteine [extracellular] -> H+ [cytoplasm] + L-cysteine [cytoplasm] + flux forward coupling for R_CYSt2r [cytoplasm] + fwd efficiency CYSt2r_iso2_enzyme [cytoplasm]. L-cystine transport (iso2), encoded by TAT1. PMID 9573211. MetaNetX MNXR97027.
- H+ [extracellular] + L-cysteine [extracellular] -> H+ [cytoplasm] + L-cysteine [cytoplasm] + flux forward coupling for R_CYSt2r [cytoplasm] + fwd efficiency CYSt2r_iso3_enzyme [cytoplasm]. L-cystine transport (iso3), encoded by AGP1. PMID 9573211. MetaNetX MNXR97027.
- H+ [extracellular] + L-cysteine [extracellular] -> H+ [cytoplasm] + L-cysteine [cytoplasm] + flux forward coupling for R_CYSt2r [cytoplasm] + fwd efficiency CYSt2r_iso4_enzyme [cytoplasm]. L-cystine transport (iso4), encoded by BAP3. PMID 9573211. MetaNetX MNXR97027.
- H+ [extracellular] + L-cysteine [extracellular] -> H+ [cytoplasm] + L-cysteine [cytoplasm] + flux forward coupling for R_CYSt2r [cytoplasm] + fwd efficiency CYSt2r_iso5_enzyme [cytoplasm]. L-cystine transport (iso5), encoded by GNP1. PMID 9573211. MetaNetX MNXR97027.
- H+ [extracellular] + L-cysteine [extracellular] -> H+ [cytoplasm] + L-cysteine [cytoplasm] + flux forward coupling for R_CYSt2r [cytoplasm] + fwd efficiency CYSt2r_iso6_enzyme [cytoplasm]. L-cystine transport (iso6), encoded by GAP1. PMID 9573211. MetaNetX MNXR97027.
- H+ [extracellular] + L-cysteine [extracellular] -> H+ [cytoplasm] + L-cysteine [cytoplasm] + flux forward coupling for R_CYSt2r [cytoplasm] + fwd efficiency CYSt2r_iso7_enzyme [cytoplasm]. L-cystine transport (iso7), encoded by TAT2. PMID 9573211. MetaNetX MNXR97027.
- chloride [extracellular] + rev efficiency Clt_iso1_enzyme [cytoplasm] <-> chloride [cytoplasm] + fwd efficiency Clt_iso1_enzyme [cytoplasm]. chloride transport (iso1), encoded by GEF1. MetaNetX MNXR96797.
- chloride [extracellular] + rev efficiency Clt_iso2_enzyme [cytoplasm] <-> chloride [cytoplasm] + fwd efficiency Clt_iso2_enzyme [cytoplasm]. chloride transport (iso2), encoded by BOR1. MetaNetX MNXR96797.
- iron(2+) [extracellular] -> iron(2+) [cytoplasm] + flux forward coupling for R_FE2t [cytoplasm] + fwd efficiency FE2t_iso1_enzyme [cytoplasm]. iron (II) transport (iso1), encoded by FET3. PMID 9115232. MetaNetX MNXR99505.
- iron(2+) [extracellular] -> iron(2+) [cytoplasm] + flux forward coupling for R_FE2t [cytoplasm] + fwd efficiency FE2t_iso2_enzyme [cytoplasm]. iron (II) transport (iso2), encoded by FET4. PMID 9115232. MetaNetX MNXR99505.
- D-fructose [extracellular] -> D-fructose [cytoplasm] + flux forward coupling for R_FRUt2 [cytoplasm] + fwd efficiency FRUt2_iso1_enzyme [cytoplasm]. D-fructose transport (iso1), encoded by HXT15. MetaNetX MNXR99664.
- D-fructose [extracellular] -> D-fructose [cytoplasm] + flux forward coupling for R_FRUt2 [cytoplasm] + fwd efficiency FRUt2_iso2_enzyme [cytoplasm]. D-fructose transport (iso2), encoded by HXT7. MetaNetX MNXR99664.
- D-fructose [extracellular] -> D-fructose [cytoplasm] + flux forward coupling for R_FRUt2 [cytoplasm] + fwd efficiency FRUt2_iso3_enzyme [cytoplasm]. D-fructose transport (iso3), encoded by HXT6. MetaNetX MNXR99664.
- D-fructose [extracellular] -> D-fructose [cytoplasm] + flux forward coupling for R_FRUt2 [cytoplasm] + fwd efficiency FRUt2_iso4_enzyme [cytoplasm]. D-fructose transport (iso4), encoded by HXT3. MetaNetX MNXR99664.
- D-fructose [extracellular] -> D-fructose [cytoplasm] + flux forward coupling for R_FRUt2 [cytoplasm] + fwd efficiency FRUt2_iso5_enzyme [cytoplasm]. D-fructose transport (iso5), encoded by HXT13. MetaNetX MNXR99664.
- D-fructose [extracellular] -> D-fructose [cytoplasm] + flux forward coupling for R_FRUt2 [cytoplasm] + fwd efficiency FRUt2_iso6_enzyme [cytoplasm]. D-fructose transport (iso6), encoded by HXT10. MetaNetX MNXR99664.
- D-fructose [extracellular] -> D-fructose [cytoplasm] + flux forward coupling for R_FRUt2 [cytoplasm] + fwd efficiency FRUt2_iso7_enzyme [cytoplasm]. D-fructose transport (iso7), encoded by HXT4. MetaNetX MNXR99664.